One subsystem of output_pathwaytools_HS (PaulineGHG/aucomana), a genome-scale metabolic model of an organism or community that the file does not name: 5 reactions and 32 genes.

1. PTS system, maltose and glucose-specific IIBC component
   an [HPr protein]-Nπ-phospho-L-histidine [cytosol] + L-ascorbate [extracellular] => L-ascorbate 6-phosphate [cytosol] + an [HPr]-L-histidine [cytosol]
   Genes: (CP000802_1_1611) or (CP000802_1_2539) or (CP000802_1_0722) or (CP000802_1_2830) or (CP000802_1_4437) or (CP000802_1_1812) or (CP000802_1_2554) or (CP000802_1_2219) or (CP000802_1_2541) or (CP000802_1_2293) or (CP000802_1_3330) or (CP000802_1_3808) or (CP000802_1_4128) or (CP000802_1_2220) or (CP000802_1_4438) or (CP000802_1_3894) or (CP000802_1_1612) or (CP000802_1_3936) or (CP000802_1_4493) or (CP000802_1_3323) or (CP000802_1_2842) or (CP000802_1_1688) or (CP000802_1_1899) or (CP000802_1_4127) or (CP000802_1_1218)

2. putative L-ascorbate-6-phosphate lactonase ulaG
   L-ascorbate 6-phosphate + H2O => 3-dehydro-L-gulonate 6-phosphate  (cytosol)
   Genes: CP000802_1_4435

3. 3-keto-L-gulonate-6-phosphate decarboxylase SgbH
   H+ + 3-dehydro-L-gulonate 6-phosphate => L-xylulose 5-phosphate + CO2  (cytosol)
   Genes: CP000802_1_3788

4. L-ribulose-5-phosphate 3-epimerase
   L-xylulose 5-phosphate => L-ribulose 5-phosphate  (cytosol)
   Genes: (CP000802_1_4440) or (CP000802_1_3789)

5. L-ribulose-5-phosphate 4-epimerase
   L-ribulose 5-phosphate <=> D-xylulose 5-phosphate  (cytosol)
   Genes: (CP000802_1_0065) or (CP000802_1_3790) or (CP000802_1_4441)

Subsystem: L-ascorbate degradation I (bacterial, anaerobic)